protocatechuate degradation II (ortho-cleavage pathway) in Klebsiella variicola
Subsystem of Klebsiella_variicola_Metacyc (JunGeng/Microbiota-D3), a genome-scale metabolic model of Klebsiella variicola. It holds 3 reactions and 4 genes.

1. beta-ketoadipate enol-lactone hydrolase (3-OXOADIPATE-ENOL-LACTONASE-RXN), EC 3.1.1.24
   (4,5-dihydro-5-oxofuran-2-yl)-acetate + H2O -> 3-oxoadipate + H+  (system)
   Genes: WP_016160947.1

2. protocatechuate:oxygen 3,4-oxidoreductase;protocatechuate 3,4-dioxygenase (PROTOCATECHUATE-34-DIOXYGENASE-RXN), EC 1.13.11.3
   protocatechuate + oxygen -> 3-carboxy-cis,cis-muconate + 2 H+  (system)
   Genes: WP_008804659.1 or WP_008804660.1

3. 3-carboxymuconate cycloisomerase (5.5.1.2-RXN), EC 5.5.1.2
   3-carboxy-cis,cis-muconate + H+ -> (2-carboxy-2,5-dihydro-5-oxofuran-2-yl)-acetate  (system)
   Genes: WP_012968331.1